Vitamin A metabolism in Salmonella enterica subsp houtenae str ATCC BAA 1581
Subsystem of AGORA2 Salmonella enterica subsp houtenae str ATCC BAA 1581, a genome-scale metabolic model of Salmonella enterica subsp houtenae str ATCC BAA 1581, version 2.01. It holds 4 reactions and 11 genes.

1. Retinol Dehydrogenase (All-Trans), EC 1.1.1.1, 1.1.1.105
   NAD+ + All-trans-Retinol <-> H+ + NADH + All-trans-Retinal  (cytosol)
   Genes: SEHO0A_RS23400 or SEHO0A_RS14660 or SEHO0A_RS27025 or SEHO0A_RS13660 or WP_000646535.1 or WP_000864937.1 or WP_000152573.1
   Rhea 21287; KEGG R02124; MetaNetX MNXR103439

2. Retinol Isomerase (11-Cis), EC 5.2.1.7
   All-trans-Retinol <-> 11-cis-retinol  (cytosol)
   Genes: WP_001216335.1
   MetaNetX MNXR104002

3. Long-Chain-Alcohol O-Fatty-Acyltransferase, EC 2.3.1.75, 2.3.1.76, 2.3.1.135
   Palmitoyl-CoA (n-C16:0CoA) + 11-cis-retinol <-> 11-Cis-Retinyl-Palmitate + CoA  (cytosol)
   Genes: SEHO0A_RS17865 or WP_000582910.1 or WP_000086695.1
   KEGG R08381

4. Acyl-CoA:retinol O-acyltransferase
   Acyl coenzyme A + All-trans-Retinol <-> Retinyl Ester + CoA + H+  (cytosol)
   Genes: WP_000086695.1 or WP_000582910.1 or SEHO0A_RS17865

Genes: SEHO0A_RS17865, WP_000582910.1, WP_000086695.1, SEHO0A_RS23400, SEHO0A_RS14660, SEHO0A_RS27025, SEHO0A_RS13660, WP_000646535.1, WP_000864937.1, WP_000152573.1, WP_001216335.1